One subsystem of 359787.11 (emmamglass/PATHGENN), a genome-scale metabolic model of Staphylococcus aureus subsp. aureus JH1: 70 reactions and 56 genes.
The model file names no subsystems; reactions are grouped by the subsystem or pathway that their identifiers have in BiGG, VMH, KEGG or MetaCyc, so a group may be only a fragment of its pathway.
Gene identifiers with a prefix, such as sau:SA1301, appear to be sequence matches in KEGG and can belong to other species.

- UDP + ATP ⇌ UTP + ADP in the cytosol. ATP:UDP phosphotransferase (EC 2.7.4.6), encoded by sau:SA1301.
- H2O + ATP + L-Glutamine + UTP → ADP + Phosphate + L-Glutamate + CTP + 2 H+ in the cytosol. CTP synthase (EC 6.3.4.2), encoded by hhm:BN341_18130 or sau:SA1929.
- CDP + ATP ⇌ ADP + CTP in the cytosol. ATP:CDP phosphotransferase (EC 2.7.4.6), encoded by sau:SA1301.
- ATP + NH3 + UTP → ADP + Phosphate + CTP + 2 H+ in the cytosol. Utp:Ammonia Ligase (Adp-Forming) (EC 6.3.4.2), encoded by hhm:BN341_18130 or sau:SA1929.
- UTP + Cytidine ⇌ UDP + CMP + H+ in the cytosol. UTP:cytidine 5'-phosphotransferase (EC 2.7.1.48), encoded by sau:SA1439 or brr:C1N80_08300.
- UTP + Uridine ⇌ UDP + H+ + UMP in the cytosol. UTP:uridine 5'-phosphotransferase (EC 2.7.1.48), encoded by sau:SA1439 or brr:C1N80_08300.
- H2O + UMP → Phosphate + Uridine in the cytosol. Rxnqt-4150 (EC 3.1.3.5), encoded by sdp:NCTC12225_02140 or vcp:H9L18_06575 or smus:C7J88_06165 or pgin:FRZ67_10295.
- ITP + Uridine ⇌ H+ + IDP + UMP in the cytosol. ITP:uridine 5'-phosphotransferase (EC 2.7.1.48), encoded by sau:SA1439 or brr:C1N80_08300.
- ITP + Cytidine ⇌ CMP + H+ + IDP in the cytosol. ITP:cytidine 5'-phosphotransferase (EC 2.7.1.48), encoded by sau:SA1439 or brr:C1N80_08300.
- Uridine + dUTP ⇌ H+ + UMP + dUDP in the cytosol. dUTP:uridine 5'-phosphotransferase (EC 2.7.1.48), encoded by sau:SA1439 or brr:C1N80_08300.
- dGTP + Uridine ⇌ H+ + UMP + dGDP in the cytosol. dGTP:uridine 5'-phosphotransferase (EC 2.7.1.48), encoded by sau:SA1439 or brr:C1N80_08300.
- GTP + Uridine ⇌ GDP + H+ + UMP in the cytosol. GTP:uridine 5'-phosphotransferase (EC 2.7.1.48), encoded by sau:SA1439 or brr:C1N80_08300.
- Uridine + dCTP ⇌ H+ + UMP + dCDP in the cytosol. dCTP:uridine 5'-phosphotransferase (EC 2.7.1.48), encoded by sau:SA1439 or brr:C1N80_08300.
- Uridine + TTP ⇌ H+ + UMP + dTDP in the cytosol. dTTP:uridine 5'-phosphotransferase (EC 2.7.1.48), encoded by sau:SA1439 or brr:C1N80_08300.
- ATP + Uridine ⇌ ADP + H+ + UMP in the cytosol. ATP:uridine 5'-phosphotransferase (EC 2.7.1.48), encoded by sau:SA1439 or brr:C1N80_08300.
- dATP + Uridine ⇌ H+ + UMP + dADP in the cytosol. dATP:uridine 5'-phosphotransferase (EC 2.7.1.48), encoded by sau:SA1439 or brr:C1N80_08300.
- ATP + H+ + UMP ⇌ ADP + UDP in the cytosol. Ump Kinase (EC 2.7.4.14, 2.7.4.22, 2.7.4.4), encoded by sau:SA1101 or sau:SA1309.
- dATP + Cytidine ⇌ CMP + H+ + dADP in the cytosol. dATP:cytidine 5'-phosphotransferase (EC 2.7.1.48), encoded by sau:SA1439 or brr:C1N80_08300.
- dTDP + ATP ⇌ TTP + ADP in the cytosol. Dtdp Phosphotransferase (EC 2.7.4.6), encoded by sau:SA1301.
- TTP + Cytidine ⇌ CMP + H+ + dTDP in the cytosol. dTTP:cytidine 5'-phosphotransferase (EC 2.7.1.48), encoded by sau:SA1439 or brr:C1N80_08300.
- ATP + H+ + dTMP ⇌ ADP + dTDP in the cytosol. Thymidylate Kinase (EC 2.7.4.12, 2.7.4.13, 2.7.4.9), encoded by sau:SA0440.
- dCDP + ATP ⇌ dCTP + ADP in the cytosol. Dcdp Phosphotransferase (EC 2.7.4.6), encoded by sau:SA1301.
- dCTP + Cytidine ⇌ CMP + H+ + dCDP in the cytosol. dCTP:cytidine 5'-phosphotransferase (EC 2.7.1.48), encoded by sau:SA1439 or brr:C1N80_08300.
- ATP + H+ + dCMP ⇌ ADP + dCDP in the cytosol. Cytidylate Kinase (EC 2.7.4.14, 2.7.4.25), encoded by sau:SA1309.
- CDP + trdrd ⇌ H2O + dCDP + trdox in the cytosol. 2'-Deoxycytidine diphosphate:oxidized-thioredoxin 2'-oxidoreductase (EC 1.17.4.1), encoded by pzi:CWO85_01355 or sau:SA0687 or sau:SA0686.
- NADPH + H+ + trdox ⇌ NADP + trdrd in the cytosol. Thioredoxin Reductase (Nadph) (EC 1.6.4.5, 1.8.1.9), encoded by sav:SAV1480 or myn:MyAD_13165 or msal:DSM43276_02439 or sphz:E3D81_00260 or kyr:CVV65_01460 or fpf:DCC35_03125 or elm:ELI_0642 or tnr:Thena_0898 or oca:OCAR_5358 or sau:SA0719.
- UDP + trdrd ⇌ H2O + dUDP + trdox in the cytosol. 2'-Deoxyuridine 5'-diphosphate:oxidized-thioredoxin (EC 1.17.4.1), encoded by pzi:CWO85_01355 or sau:SA0687 or sau:SA0686.
- dUDP + ATP ⇌ dUTP + ADP in the cytosol. Dudp Phosphotransferase (EC 2.7.4.6), encoded by sau:SA1301.
- H2O + dUTP → PPi + 2 H+ + dUMP in the cytosol. Dutp Pyrophosphatase (EC 3.6.1.19, 3.6.1.23), encoded by sala:ESZ53_13140 or sah:SaurJH1_0896 or sau:SA0998.
- Deoxyuridine + ATP ⇌ dUMP + ADP + H+ in the cytosol. ATP:deoxyuridine 5'-phosphotransferase (EC 2.7.1.21), encoded by sau:SA1921.
- H2O + dUMP → Phosphate + Deoxyuridine in the cytosol. 5'-Nucleotidase (Dump) (EC 3.1.3.5), encoded by msq:BKP64_14525 or sdp:NCTC12225_02140 or vcp:H9L18_06575 or smus:C7J88_06165 or pgin:FRZ67_10295.
- H2O + H+ + Deoxycytidine ⇌ NH3 + Deoxyuridine in the cytosol. Deoxycytidine aminohydrolase (EC 3.5.4.14, 3.5.4.5), encoded by sau:SA1397.
- Phosphate + Deoxyuridine ⇌ Uracil + deoxyribose-1-phosphate in the cytosol. deoxyuridine:orthophosphate 2-deoxy-D-ribosyltransferase (EC 2.4.2.1, 2.4.2.23, 2.4.2.3), encoded by sau:SA1940 or sah:SaurJH1_2210 or sau:SA0131.
- Uracil + PRPP → PPi + H+ + UMP in the cytosol. UMP diphosphorylase (EC 2.4.2.9), encoded by sau:SA1914 or sau:SA1041.
- Uracil + ribose-5-phosphate ⇌ H2O + Pseudouridine 5'-phosphate in the cytosol. 5-ribosyluracil 5-phosphate synthetase (EC 3.2.-.-, 4.2.1.70), encoded by sau:SA0301.
- Pseudouridine + ATP ⇌ Pseudouridine 5'-phosphate + ADP + H+ in the cytosol. ATP:pseudouridine 5'-phosphotransferase (EC 2.7.1.83), encoded by sav:SAV0311.
- Phosphate + Uridine ⇌ Uracil + Ribose 1-phosphate in the cytosol. Uridine:Phosphate Alpha-D-Ribosyltransferase (EC 2.4.2.2, 2.4.2.3), encoded by sah:SaurJH1_2210.
- Cytosine + Ribose 1-phosphate → Phosphate + Cytidine in the cytosol. Cytidine:orthophosphate alpha-D-ribosyltransferase (EC 2.4.2.2), encoded by sah:SaurJH1_2210.
- dUTP + Cytidine ⇌ CMP + H+ + dUDP in the cytosol. dUTP:cytidine 5'-phosphotransferase (EC 2.7.1.48), encoded by sau:SA1439 or brr:C1N80_08300.
- ATP + H+ + dUMP ⇌ ADP + dUDP in the cytosol. ATP:dUMP phosphotransferase (EC 2.7.4.4, 2.7.4.9), encoded by sau:SA0440.
- dGTP + Cytidine ⇌ CMP + H+ + dGDP in the cytosol. dGTP:cytidine 5'-phosphotransferase (EC 2.7.1.48), encoded by sau:SA1439 or brr:C1N80_08300.
- ATP + Cytidine ⇌ ADP + CMP + H+ in the cytosol. ATP:cytidine 5'-phosphotransferase (EC 2.7.1.-, 2.7.1.213, 2.7.1.48), encoded by sau:SA1439 or brr:C1N80_08300.
- GTP + Cytidine ⇌ GDP + CMP + H+ in the cytosol. GTP:cytidine 5'-phosphotransferase (EC 2.7.1.-, 2.7.1.48), encoded by sau:SA1439 or brr:C1N80_08300.
- H2O + H+ + Cytidine ⇌ NH3 + Uridine in the cytosol. Cytidine Deaminase (EC 3.5.4.5), encoded by sau:SA1397.
- Phosphate + Thymidine ⇌ Thymine + deoxyribose-1-phosphate in the cytosol. Thymidine:Phosphate Deoxy-Alpha-D-Ribosyltransferase (EC 2.4.2.2, 2.4.2.4), encoded by sah:SaurJH1_2210.
- 5-Methylcytosine + H2O + H+ ⇌ Thymine + NH3 in the cytosol. 5-Methylcytosine aminohydrolase (EC 3.5.4.1), encoded by sfa:Sfla_2548.
- H2O + H+ + dCMP ⇌ NH3 + dUMP in the cytosol. Dcmp Aminohydrolase (EC 3.5.4.12), encoded by sah:SaurJH1_1681.
- 5-10-Methylenetetrahydrofolate + dUMP → dTMP + Dihydrofolate in the cytosol. 5,10-Methylenetetrahydrofolate:dUMP C-methyltransferase (EC 2.1.1.45), encoded by sau:SA1260.
- Thymidine + ATP ⇌ dTMP + ADP + H+ in the cytosol. ATP:thymidine 5'-phosphotransferase (EC 2.7.1.21), encoded by sau:SA1921.
- H2O + dTMP → Phosphate + Thymidine in the cytosol. 5'-nucleotidase (dTMP) (EC 3.1.3.35, 3.1.3.5), encoded by msq:BKP64_14525 or sdp:NCTC12225_02140 or vcp:H9L18_06575 or smus:C7J88_06165 or pgin:FRZ67_10295.
- 2'-Deoxy-5-hydroxymethylcytidine-5'-diphosphate + ATP ⇌ 2'-Deoxy-5-hydroxymethylcytidine-5'-triphosphate + ADP in the cytosol. Atp:2'-Deoxy-5-Hydroxymethylcytidine-5'-Diphosphate Phosphotransferase (EC 2.7.4.6), encoded by sau:SA1301.
- L-Glutamine + H2O + 2 ATP + H2CO3 → L-Glutamate + Carbamoylphosphate + 2 ADP + Phosphate + 2 H+ in the cytosol. CARBPSYN-RXN (EC 6.3.5.5), encoded by aarg:Aargi30884_09510 or sau:SA1045 or haxi:HAALTHF_04080n or sau:SA1046.
- L-Aspartate + Carbamoylphosphate → N-Carbamoyl-L-aspartate + Phosphate + H+ in the cytosol. ASPCARBTRANS-RXN (EC 2.1.3.2), encoded by sau:SA1043.
- H+ + N-Carbamoyl-L-aspartate ⇌ H2O + S-Dihydroorotate in the cytosol. Dihydroorotase (EC 3.5.2.3), encoded by sau:SA1044.
- S-Dihydroorotate + O2 → H2O2 + Orotate in the cytosol. Dihydroorotate Dehydrogenase (Ambiguous) (EC 1.3.3.1, 1.3.98.1), encoded by sau:SA2375.
- PPi + H+ + Orotidylic acid ⇌ PRPP + Orotate in the cytosol. OPRT (EC 2.4.2.10), encoded by sau:SA1048.
- NAD + S-Dihydroorotate ⇌ NADH + H+ + Orotate in the cytosol. (S)-Dihydroorotate:Nad+ Oxidoreductase (EC 1.3.1.14, 1.3.3.2), encoded by metz:METMT2_1214.
- Hydracrylic acid + NADP ⇌ 3-Oxopropanoate + NADPH + H+ in the cytosol. 3-Hydroxypropionate:Nadp+ Oxidoreductase (EC 1.1.1.-, 1.1.1.298), encoded by lfa:LFA_0296.
- 2',3'-Cyclic UMP + H2O ⇌ 3'-UMP + H+ in the cytosol. 2',3'-Cyclic UMP 3'-nucleotidohydrolase (EC 3.1.4.16), encoded by sah:SaurJH1_0136 or skl:C7J89_10895 or vcp:H9L18_06575 or smus:C7J88_06165.
- H2O + 3'-UMP → Uridine + Phosphate in the cytosol. 3'-nucleotidase (3'-UMP) (EC 3.1.3.6), encoded by sah:SaurJH1_0136 or skl:C7J89_10895 or vcp:H9L18_06575 or smus:C7J88_06165.
- 2',3'-Cyclic CMP + H2O ⇌ 3'-CMP + H+ in the cytosol. 2',3'-Cyclic CMP 3'-nucleotidohydrolase (EC 3.1.4.16), encoded by sah:SaurJH1_0136 or skl:C7J89_10895 or vcp:H9L18_06575 or smus:C7J88_06165.
- H2O + 3'-CMP → Cytidine + Phosphate in the cytosol. 3'-nucleotidase (3'-cMP) (EC 3.1.3.6), encoded by sah:SaurJH1_0136 or skl:C7J89_10895 or vcp:H9L18_06575 or smus:C7J88_06165.
- H2O + CMP → Phosphate + Cytidine in the cytosol. Cytidine-5'-Monophosphate Phosphohydrolase (EC 3.1.3.5, 3.1.3.91), encoded by sdp:NCTC12225_02140 or vcp:H9L18_06575 or smus:C7J88_06165 or pgin:FRZ67_10295.
- Orotidylic acid + H+ → CO2 + UMP in the cytosol. ODCase (EC 4.1.1.23), encoded by sau:SA1047.
- ATP + CMP + H+ ⇌ ADP + CDP in the cytosol. Cytidylate Kinase (EC 2.7.4.14, 2.7.4.25), encoded by sau:SA1309.
- H2O + H+ + Cytosine → NH3 + Uracil in the cytosol. Cytosine aminohydrolase (EC 3.5.4.1), encoded by sfa:Sfla_2548.
- (2Z)-3-(carbamoylamino)prop-2-eneperoxoic acid + H2O ⇌ (2Z)-3-aminoprop-2-eneperoxoic acid + H+ + Carbamate in the cytosol. (Z)-3-ureidoacrylate-peracid amidohydrolase (EC 3.5.1.-, 3.5.1.110), encoded by rhz:RHPLAN_63510.
- (2Z)-3-(carbamoylamino)prop-2-enoate + H2O → (2Z)-3-aminoprop-2-enoate + H+ + Carbamate in the cytosol. Ureidoacrylate Amidohydrolase (EC 3.5.1.110), encoded by rhz:RHPLAN_63510.
- dCMP + H2O → Deoxycytidine + Phosphate in the cytosol. 5'-Nucleotidase (Dcmp) (EC 3.1.3.-, 3.1.3.5), encoded by msq:BKP64_14525 or sdp:NCTC12225_02140 or vcp:H9L18_06575 or smus:C7J88_06165 or pgin:FRZ67_10295.
- ATP + Deoxycytidine ⇌ ADP + H+ + dCMP in the cytosol. ATP:deoxycitidine 5'-phosphotransferase (EC 2.7.1.145, 2.7.1.74), encoded by sau:SA0514.

Subsystem: Pyrimidine metabolism